Organism: Pseudomonas aeruginosa
Category: Metabolite Pathway / Metabolic
Propagated by homology from SMP0001356

Reactions
1. Dihydroxyacetone phosphate + Hydrogen Ion + NADPH => NADP + Glycerol 3-phosphate; catalyst: glycerol-3-phosphate dehydrogenase (aerobic); EC 1.1.1.94
2. CDP-DG(19:0cycw7/14:0) + Glycerol 3-phosphate => Cytidine monophosphate + Hydrogen Ion + PGP(19:0cycw7/14:0); EC 2.7.8.5
3. Water + PGP(19:0cycw7/14:0) => PG(19:0cycw7/14:0) + Phosphate; catalyst: phosphatidylglycerophosphatase
4. PG(19:0cycw7/14:0) + PG(19:0cycw7/16:0) => CL(19:0cycw7/16:0/19:0cycw7/14:0) + Glycerol; catalyst: cardiolipin synthase (clsA); EC 2.7.8.-
5. acyl-[acp] + Glycerol 3-phosphate => a holo-[acyl-carrier protein] + LPA(19:0cycw7/0:0); catalyst: Glycerol-3-phosphate acyltransferase (plsB); EC 2.3.1.15
6. LPA(19:0cycw7/0:0) + Palmityl-CoA => Coenzyme A + PA(19:0cycw7/16:0)
7. PA(19:0cycw7/16:0) + Cytidine triphosphate + Hydrogen Ion => CDP-DG(19:0cycw7/16:0) + Pyrophosphate
8. CDP-DG(19:0cycw7/16:0) + L-Serine => Cytidine monophosphate + Hydrogen Ion + PS(19:0cycw7/16:0)
9. Hydrogen Ion + PS(19:0cycw7/16:0) => PE(19:0cycw7/16:0) + Carbon dioxide; catalyst: Phosphatidylserine decarboxylase proenzyme (psd)
10. PG(19:0cycw7/14:0) + PE(19:0cycw7/16:0) => CL(19:0cycw7/16:0/19:0cycw7/14:0) + Ethanolamine
11. LPA(19:0cycw7/0:0) + acyl-[acp] => PA(19:0cycw7/16:0) + a holo-[acyl-carrier protein]; EC 2.3.1.51
12. 11,12-Methyleneoctadecanoyl-CoA + Glycerol 3-phosphate => Coenzyme A + LPA(19:0cycw7/0:0); catalyst: Glycerol-3-phosphate acyltransferase (plsB)

Linked pathways
Glycolysis and Pyruvate Dehydrogenase (SMP0000807) via Dihydroxyacetone phosphate

Proteins
Cardiolipin synthase A (clsA, B7V5T6); acyl-[acp]; Phosphatidylserine decarboxylase proenzyme (psd, A6VD70); Glycerol-3-phosphate acyltransferase (plsB, B7V2U0)

Metabolites
11,12-Methyleneoctadecanoyl-CoA; CDP-DG(19:0cycw7/14:0); CDP-DG(19:0cycw7/16:0); CL(19:0cycw7/16:0/19:0cycw7/14:0); Carbon dioxide; Coenzyme A; Cytidine monophosphate; Cytidine triphosphate; Dihydroxyacetone phosphate; Ethanolamine; Glycerol; Glycerol 3-phosphate; Hydrogen Ion; L-Serine; LPA(19:0cycw7/0:0); NADP; NADPH; PA(19:0cycw7/16:0); PE(19:0cycw7/16:0); PG(19:0cycw7/14:0); PG(19:0cycw7/16:0); PGP(19:0cycw7/14:0); PS(19:0cycw7/16:0); Palmityl-CoA; Phosphate; Pyrophosphate; Water; a holo-[acyl-carrier protein]

Summary
Phospholipids are membrane components in P. aeruginosa. All phospholipids contain sn-glycerol-3-phosphate esterified with fatty acids at the sn-1 and sn-2 positions. The reaction starts from a glycerone phosphate (dihydroxyacetone phosphate) produced in glycolysis. The glycerone phosphate is transformed into an sn-glycerol 3-phosphate (glycerol 3 phosphate) by NADPH-driven glycerol-3-phosphate dehydrogenase. sn-Glycerol 3-phosphate is transformed to a 1-acyl-sn-glycerol 3-phosphate (lysophosphatidic acid). This can be achieved by an sn-glycerol-3-phosphate acyltransferase that interacts either with a long-chain acyl-CoA or with an acyl-[acp]. The 1-acyl-sn-glycerol 3-phosphate is transformed into a 1,2-diacyl-sn-glycerol 3-phosphate (phosphatidic acid) through a 1-acylglycerol-3-phosphate O-acyltransferase. This compound is then converted into a CPD-diacylglycerol through a CTP phosphatidate cytididyltransferase. CPD-diacylglycerol can be transformed either into an L-1-phosphatidylserine or an L-1-phosphatidylglycerol-phosphate through a phosphatidylserine synthase or a phosphatidylglycerophosphate synthase, respectively. The L-1-phosphatidylserine transforms into L-1-phosphatidylethanolamine through a phosphatidylserine decarboxylase. On the other hand, L-1-phosphatidylglycerol-phosphate gets transformed into an L-1-phosphatidyl-glycerol through a phosphatidylglycerophosphatase. These 2 products combine to produce a cardiolipin and an ethanolamine. The L-1 phosphatidyl-glycerol can also interact with cardiolipin synthase resulting in a glycerol and a cardiolipin.

References
PMID 17038190, PMID 28767643, PMID 8654980, PMID 10984043, PMID 19047519

Pathway: Phospholipid Biosynthesis CL(19:0cycw7/16:0/19:0cycw7/14:0) (SMP0121667, PW122975)